reduced_model_S36 (LewisLabUCSD/iCHO3K): BLOOD GROUP SYNTHESIS
Organism: an organism or community that the file does not name
14 reactions and 17 genes.

- udp-n-acetyl-d-glucosamine + galactosyl glucosyl ceramide → H+ + udp c9h11n2o12p2 + n-acetyl-beta-d-glucosaminyl-(1->3)-beta-d-galactosyl-(1->4)-beta-d-glucosylceramide in the Golgi apparatus. UDP-GlcNAc:betaGal beta-1,3-N-acetylglucosaminyltransferase 5, encoded by B3gnt5.
- udpgalactose + n-acetyl-beta-d-glucosaminyl-(1->3)-beta-d-galactosyl-(1->4)-beta-d-glucosylceramide → H+ + udp c9h11n2o12p2 + lc4cer in the Golgi apparatus. Beta galactosyltransferase, encoded by B3galt1 or B3galt2.
- lc4cer + cmp-n-acetylneuraminate → H+ + (gal)3 (glc)1 (glcnac)1 (cer)1 + cmp c9h12n3o8p in the Golgi apparatus. ST3 beta-galactoside alpha-2,3-sialyltransferase 3, encoded by St3gal3.
- gdp-l-fucose + (gal)3 (glc)1 (glcnac)1 (cer)1 → H+ + gdp c10h12n5o11p2 + iv3-a-neu5ac,iii4-a-fuc-lc4cer in the Golgi apparatus. fucosyltransferase 3 (galactoside 3(4)-L-fucosyltransferase, Lewis blood group included) 1, encoded by Fut.
- udpgalactose + n-acetyl-beta-d-glucosaminyl-(1->3)-beta-d-galactosyl-(1->4)-beta-d-glucosylceramide → H+ + udp c9h11n2o12p2 + lactoneotetraosylceramide in the Golgi apparatus. UDP-GlcNAc:betaGal beta-1,3-N-acetylglucosaminyltransferase 3, Golgi apparatus, encoded by B4galt1 or B4galt2 or B4galt3 or B4galt4 or B3gnt3.
- lactoneotetraosylceramide + udp-n-acetyl-d-glucosamine → H+ + udp c9h11n2o12p2 + nlc5cer in the Golgi apparatus. UDP-GlcNAc:betaGal beta-1,3-N-acetylglucosaminyltransferase 1, encoded by B3gnt2 or B3gnt4 or B3gnt3.
- udpgalactose + nlc5cer → H+ + udp c9h11n2o12p2 + nLc6Cer in the Golgi apparatus. UDP-GlcNAc:betaGal beta-1,3-N-acetylglucosaminyltransferase 3, Golgi apparatus, encoded by B4galt1 or B4galt3 or B4galt4 or B3gnt3.
- udp-n-acetyl-d-glucosamine + nLc6Cer → H+ + udp c9h11n2o12p2 + nlc7cer in the Golgi apparatus. UDP-GlcNAc:betaGal beta-1,3-N-acetylglucosaminyltransferase 1, encoded by B3gnt2.
- udpgalactose + nlc7cer → H+ + udp c9h11n2o12p2 + (Gal)4 (Glc)1 (GlcNAc)3 (Cer)1 in the Golgi apparatus. UDP-GlcNAc:betaGal beta-1,3-N-acetylglucosaminyltransferase 3, Golgi apparatus, encoded by B3galt1 or B3galt2 or B3galt5 or B3gnt3.
- (Gal)4 (Glc)1 (GlcNAc)3 (Cer)1 + gdp-l-fucose → H+ + gdp c10h12n5o11p2 + (gal)4 (glc)1 (glcnac)3 (lfuc)1 (cer)1 in the Golgi apparatus. Alpha-(1,3)-fucosyltransferase, encoded by Fut9.
- gdp-l-fucose + (gal)4 (glc)1 (glcnac)3 (lfuc)1 (cer)1 → H+ + gdp c10h12n5o11p2 + (gal)4 (glc)1 (glcnac)3 (lfuc)2 (cer)1 (13-14) in the Golgi apparatus. Alpha-(1,3)-fucosyltransferase, encoded by Fut9.
- gdp-l-fucose + (gal)4 (glc)1 (glcnac)3 (lfuc)2 (cer)1 (13-14) → H+ + gdp c10h12n5o11p2 + (gal)4 (glc)1 (glcnac)3 (lfuc)3 (cer)1 (13 - 14) in the Golgi apparatus. Alpha-(1,3)-fucosyltransferase, encoded by Fut9.
- lactoneotetraosylceramide + cmp-n-acetylneuraminate → H+ + alpha-n-acetylneuraminosyl-(2->3)-beta-d-galactosyl-(1->4)-n-acetyl-beta-d-glucosaminyl-(1->3)-beta-d-galactosyl-(1->4)-beta-d-glucosylceramide(1-) + cmp c9h12n3o8p in the Golgi apparatus. Type 2 lactosamine alpha-2,3-sialyltransferase (EC 2.4.99.10), encoded by St3gal6 or St3gal3.
- alpha-n-acetylneuraminosyl-(2->3)-beta-d-galactosyl-(1->4)-n-acetyl-beta-d-glucosaminyl-(1->3)-beta-d-galactosyl-(1->4)-beta-d-glucosylceramide(1-) + cmp-n-acetylneuraminate → H+ + cmp c9h12n3o8p + 3',8'-ld1 in the Golgi apparatus. Alpha-2,8-sialyltransferase 8E, encoded by St8sia5 or St8sia6.

Genes: B3galt1, B3galt2, B3gnt2, B3gnt4, B3gnt3, B4galt1, B4galt2, B4galt3, B4galt4, B3galt5, B3gnt5, Fut, Fut9, St3gal3, St3gal6, St8sia5, St8sia6